# Biosynthesis of amino acids - Rahnella sikkimica
KEGG pathway rox01230
Organism: Rahnella sikkimica (Prokaryotes > Bacteria > Enterobacteria > Rahnella)
The steps and any description are KEGG's general ones. This genome's genes are matched to them by orthology.
Class: Pathway map

[Valine/isoleucine biosynthesis, pyruvate => valine / 2-oxobutanoate => isoleucine (module M00019, complete in this genome)]
Step 1: Pyruvate => (S)-2-Acetolactate. (S)-2-Acetolactate + CO2 <=> 2 Pyruvate (R00226, EC 2.2.1.6). Catalysed by acetolactate synthase I/II/III large subunit: BV494_13500, BV494_14050, BV494_17660; acetolactate synthase I/III small subunit: BV494_13495; acetolactate synthase II small subunit: BV494_17665.
Step 2: (S)-2-Acetolactate <=> 3-Hydroxy-3-methyl-2-oxobutanoic acid (R05071, EC 1.1.1.86). Catalysed by ketol-acid reductoisomerase: BV494_17690.
Step 3: 3-Hydroxy-3-methyl-2-oxobutanoic acid => (R)-2,3-Dihydroxy-3-methylbutanoate. (R)-2,3-Dihydroxy-3-methylbutanoate + NADP+ <=> 3-Hydroxy-3-methyl-2-oxobutanoic acid + NADPH + H+ (R04440, EC 1.1.1.86). Catalysed by ketol-acid reductoisomerase: BV494_17690.
- Alternative to steps 2-3: (S)-2-Acetolactate => (R)-2,3-Dihydroxy-3-methylbutanoate. (R)-2,3-Dihydroxy-3-methylbutanoate + NADP+ <=> (S)-2-Acetolactate + NADPH + H+ (R04439, EC 1.1.1.86). Catalysed by ketol-acid reductoisomerase: BV494_17690.
Step 4: (R)-2,3-Dihydroxy-3-methylbutanoate => 3-Methyl-2-oxobutanoic acid. (R)-2,3-Dihydroxy-3-methylbutanoate <=> 3-Methyl-2-oxobutanoic acid + H2O (R04441, EC 4.2.1.9). Catalysed by dihydroxy-acid dehydratase: BV494_01170, BV494_17675.
Step 5: 3-Methyl-2-oxobutanoic acid <=> L-Valine. L-Valine + 2-Oxoglutarate <=> 3-Methyl-2-oxobutanoic acid + L-Glutamate (R01214, EC 2.6.1.42). Catalysed by branched-chain amino acid aminotransferase: BV494_17670.
Step 6: New starting compound: 2-Oxobutanoate => (S)-2-Aceto-2-hydroxybutanoate. Pyruvate + 2-Oxobutanoate <=> (S)-2-Aceto-2-hydroxybutanoate + CO2 (R08648, EC 2.2.1.6). Catalysed by acetolactate synthase I/II/III large subunit: BV494_13500, BV494_14050, BV494_17660; acetolactate synthase I/III small subunit: BV494_13495; acetolactate synthase II small subunit: BV494_17665.
Step 7: (S)-2-Aceto-2-hydroxybutanoate <=> (R)-3-Hydroxy-3-methyl-2-oxopentanoate (R05069, EC 1.1.1.86). Catalysed by ketol-acid reductoisomerase: BV494_17690.
Step 8: (R)-3-Hydroxy-3-methyl-2-oxopentanoate => (R)-2,3-Dihydroxy-3-methylpentanoate. (R)-2,3-Dihydroxy-3-methylpentanoate + NADP+ <=> (R)-3-Hydroxy-3-methyl-2-oxopentanoate + NADPH + H+ (R05068, EC 1.1.1.86). Catalysed by ketol-acid reductoisomerase: BV494_17690.
Step 9: (R)-2,3-Dihydroxy-3-methylpentanoate => (S)-3-Methyl-2-oxopentanoic acid. (R)-2,3-Dihydroxy-3-methylpentanoate <=> (S)-3-Methyl-2-oxopentanoic acid + H2O (R05070, EC 4.2.1.9). Catalysed by dihydroxy-acid dehydratase: BV494_01170, BV494_17675.
Step 10: (S)-3-Methyl-2-oxopentanoic acid <=> L-Isoleucine. L-Isoleucine + 2-Oxoglutarate <=> (S)-3-Methyl-2-oxopentanoic acid + L-Glutamate (R02199, EC 2.6.1.42). Catalysed by branched-chain amino acid aminotransferase: BV494_17670.

[Lysine biosynthesis, succinyl-DAP pathway, aspartate => lysine (module M00016, complete in this genome)]
Step 1: L-Aspartate => 4-Phospho-L-aspartate. ATP + L-Aspartate <=> ADP + 4-Phospho-L-aspartate (R00480, EC 2.7.2.4). Catalysed by aspartate kinase: BV494_18540; bifunctional aspartokinase / homoserine dehydrogenase 1: BV494_13765; bifunctional aspartokinase / homoserine dehydrogenase 2: metL (BV494_17480).
Step 2: 4-Phospho-L-aspartate => L-Aspartate 4-semialdehyde. L-Aspartate 4-semialdehyde + Orthophosphate + NADP+ <=> 4-Phospho-L-aspartate + NADPH + H+ (R02291, EC 1.2.1.11). Catalysed by aspartate-semialdehyde dehydrogenase: BV494_15705.
Step 3: L-Aspartate 4-semialdehyde => (2S,4S)-4-Hydroxy-2,3,4,5-tetrahydrodipicolinate. L-Aspartate 4-semialdehyde + Pyruvate <=> (2S,4S)-4-Hydroxy-2,3,4,5-tetrahydrodipicolinate + H2O (R10147, EC 4.3.3.7). Catalysed by 4-hydroxy-tetrahydrodipicolinate synthase: BV494_08610, BV494_11425, BV494_20895, BV494_21860.
Step 4: (2S,4S)-4-Hydroxy-2,3,4,5-tetrahydrodipicolinate => 2,3,4,5-Tetrahydrodipicolinate. 2,3,4,5-Tetrahydrodipicolinate + NAD+ + H2O <=> (2S,4S)-4-Hydroxy-2,3,4,5-tetrahydrodipicolinate + NADH + H+ (R04198, EC 1.17.1.8). Catalysed by 4-hydroxy-tetrahydrodipicolinate reductase: BV494_13655. Alternatively: 2,3,4,5-Tetrahydrodipicolinate + NADP+ + H2O <=> (2S,4S)-4-Hydroxy-2,3,4,5-tetrahydrodipicolinate + NADPH + H+ (R04199, EC 1.17.1.8). Catalysed by 4-hydroxy-tetrahydrodipicolinate reductase: BV494_13655.
Step 5: 2,3,4,5-Tetrahydrodipicolinate => N-Succinyl-2-L-amino-6-oxoheptanedioate. Succinyl-CoA + 2,3,4,5-Tetrahydrodipicolinate + H2O <=> CoA + N-Succinyl-2-L-amino-6-oxoheptanedioate (R04365, EC 2.3.1.117). Catalysed by 2,3,4,5-tetrahydropyridine-2,6-dicarboxylate N-succinyltransferase: BV494_21255.
Step 6: N-Succinyl-2-L-amino-6-oxoheptanedioate => N-Succinyl-LL-2,6-diaminoheptanedioate. N-Succinyl-LL-2,6-diaminoheptanedioate + 2-Oxoglutarate <=> N-Succinyl-2-L-amino-6-oxoheptanedioate + L-Glutamate (R04475, EC 2.6.1.17). Catalysed by acetylornithine/N-succinyldiaminopimelate aminotransferase: BV494_15270.
Step 7: N-Succinyl-LL-2,6-diaminoheptanedioate => LL-2,6-Diaminoheptanedioate. N-Succinyl-LL-2,6-diaminoheptanedioate + H2O <=> Succinate + LL-2,6-Diaminoheptanedioate (R02734, EC 3.5.1.18). Catalysed by succinyl-diaminopimelate desuccinylase: BV494_11380.
Step 8: LL-2,6-Diaminoheptanedioate <=> meso-2,6-Diaminoheptanedioate (R02735, EC 5.1.1.7). Catalysed by diaminopimelate epimerase: BV494_03540, BV494_17840.
Step 9: meso-2,6-Diaminoheptanedioate => L-Lysine. meso-2,6-Diaminoheptanedioate <=> L-Lysine + CO2 (R00451, EC 4.1.1.20). Catalysed by diaminopimelate decarboxylase: BV494_21025.

[Methionine biosynthesis, aspartate => homoserine => methionine (module M00017, complete in this genome)]
Step 1: L-Aspartate => 4-Phospho-L-aspartate. Reaction R00480 (BV494_18540, BV494_13765, metL), as in step 1 of module M00016.
Step 2: 4-Phospho-L-aspartate => L-Aspartate 4-semialdehyde. Reaction R02291 (BV494_15705), as in step 2 of module M00016.
Step 3: L-Aspartate 4-semialdehyde => L-Homoserine. L-Homoserine + NAD+ <=> L-Aspartate 4-semialdehyde + NADH + H+ (R01773, EC 1.1.1.3). Catalysed by bifunctional aspartokinase / homoserine dehydrogenase 1: BV494_13765; bifunctional aspartokinase / homoserine dehydrogenase 2: metL. Alternatively: L-Homoserine + NADP+ <=> L-Aspartate 4-semialdehyde + NADPH + H+ (R01775, EC 1.1.1.3). Catalysed by bifunctional aspartokinase / homoserine dehydrogenase 1: BV494_13765; bifunctional aspartokinase / homoserine dehydrogenase 2: metL.
Step 4: L-Homoserine => O-Succinyl-L-homoserine. Succinyl-CoA + L-Homoserine <=> CoA + O-Succinyl-L-homoserine (R01777, EC 2.3.1.46). Catalysed by homoserine O-succinyltransferase/O-acetyltransferase: BV494_18465.
Step 5: O-Succinyl-L-homoserine => L-Cystathionine. O-Succinyl-L-homoserine + L-Cysteine <=> L-Cystathionine + Succinate (R03260, EC 2.5.1.48). Catalysed by cystathionine gamma-synthase: BV494_17475.
Step 6: From the product of step 3: L-Homoserine => O-Phospho-L-homoserine. ATP + L-Homoserine <=> ADP + O-Phospho-L-homoserine (R01771, EC 2.7.1.39). Catalysed by homoserine kinase: BV494_13760.
Step 7: O-Phospho-L-homoserine => L-Cystathionine. Reaction R13363. No gene is listed for this step.
Step 8: L-Cystathionine => L-Homocysteine. L-Cystathionine + H2O <=> L-Homocysteine + Ammonia + Pyruvate (R01286, EC 4.4.1.13). Catalysed by cysteine-S-conjugate beta-lyase: BV494_20095; cysteine-S-conjugate beta-lyase: BV494_05360, BV494_06185, BV494_08330.
Step 9: L-Homocysteine => L-Methionine. 5-Methyltetrahydrofolate + L-Homocysteine <=> Tetrahydrofolate + L-Methionine (R00946, EC 2.1.1.13). Catalysed by 5-methyltetrahydrofolate--homocysteine methyltransferase: BV494_18490. Alternatively: 5-Methyltetrahydropteroyltri-L-glutamate + L-Homocysteine <=> Tetrahydropteroyltri-L-glutamate + L-Methionine (R04405, EC 2.1.1.14). Catalysed by 5-methyltetrahydropteroyltriglutamate--homocysteine methyltransferase: BV494_05460, BV494_18065.

[Histidine biosynthesis, PRPP => histidine (module M00026, complete in this genome)]
Step 1: 5-Phospho-alpha-D-ribose 1-diphosphate => 1-(5-Phospho-D-ribosyl)-ATP. 1-(5-Phospho-D-ribosyl)-ATP + Diphosphate <=> ATP + 5-Phospho-alpha-D-ribose 1-diphosphate (R01071, EC 2.4.2.17). Catalysed by ATP phosphoribosyltransferase: BV494_08065.
Step 2: 1-(5-Phospho-D-ribosyl)-ATP => Phosphoribosyl-AMP. 1-(5-Phospho-D-ribosyl)-ATP + H2O <=> Phosphoribosyl-AMP + Diphosphate (R04035, EC 3.6.1.31). Catalysed by phosphoribosyl-AMP cyclohydrolase / phosphoribosyl-ATP pyrophosphohydrolase: BV494_08100.
Step 3: Phosphoribosyl-AMP => 5-(5-Phospho-D-ribosylaminoformimino)-1-(5-phosphoribosyl)-imidazole-4-carboxamide. Phosphoribosyl-AMP + H2O <=> 5-(5-Phospho-D-ribosylaminoformimino)-1-(5-phosphoribosyl)-imidazole-4-carboxamide (R04037, EC 3.5.4.19). Catalysed by phosphoribosyl-AMP cyclohydrolase / phosphoribosyl-ATP pyrophosphohydrolase: BV494_08100.
Step 4: 5-(5-Phospho-D-ribosylaminoformimino)-1-(5-phosphoribosyl)-imidazole-4-carboxamide <=> N-(5'-Phospho-D-1'-ribulosylformimino)-5-amino-1-(5''-phospho-D-ribosyl)-4-imidazolecarboxamide (R04640, EC 5.3.1.16). Catalysed by phosphoribosylformimino-5-aminoimidazole carboxamide ribotide isomerase: BV494_08090.
Step 5: N-(5'-Phospho-D-1'-ribulosylformimino)-5-amino-1-(5''-phospho-D-ribosyl)-4-imidazolecarboxamide => D-erythro-1-(Imidazol-4-yl)glycerol 3-phosphate. N-(5'-Phospho-D-1'-ribulosylformimino)-5-amino-1-(5''-phospho-D-ribosyl)-4-imidazolecarboxamide + L-Glutamine <=> D-erythro-1-(Imidazol-4-yl)glycerol 3-phosphate + 1-(5'-Phosphoribosyl)-5-amino-4-imidazolecarboxamide + L-Glutamate (R04558, EC 4.3.2.10). Catalysed by imidazole glycerol-phosphate synthase subunit HisF: BV494_08095; imidazole glycerol-phosphate synthase subunit HisH: BV494_08085.
Step 6: D-erythro-1-(Imidazol-4-yl)glycerol 3-phosphate => 3-(Imidazol-4-yl)-2-oxopropyl phosphate. D-erythro-1-(Imidazol-4-yl)glycerol 3-phosphate <=> 3-(Imidazol-4-yl)-2-oxopropyl phosphate + H2O (R03457, EC 4.2.1.19). Catalysed by imidazoleglycerol-phosphate dehydratase / histidinol-phosphatase: BV494_08080.
Step 7: 3-(Imidazol-4-yl)-2-oxopropyl phosphate => L-Histidinol phosphate. L-Histidinol phosphate + 2-Oxoglutarate <=> 3-(Imidazol-4-yl)-2-oxopropyl phosphate + L-Glutamate (R03243, EC 2.6.1.9). Catalysed by histidinol-phosphate aminotransferase: BV494_06245, BV494_08075.
Step 8: L-Histidinol phosphate => L-Histidinol. L-Histidinol phosphate + H2O <=> L-Histidinol + Orthophosphate (R03013, EC 3.1.3.15). Catalysed by imidazoleglycerol-phosphate dehydratase / histidinol-phosphatase: BV494_08080.
Step 9: L-Histidinol => L-Histidinal. L-Histidinol + NAD+ <=> L-Histidinal + NADH + H+ (R03012, EC 1.1.1.23). Catalysed by histidinol dehydrogenase: BV494_06220, BV494_08070.
Step 10: L-Histidinal => L-Histidine. L-Histidinal + H2O + NAD+ <=> L-Histidine + NADH + H+ (R01163, EC 1.1.1.23). Catalysed by histidinol dehydrogenase: BV494_06220, BV494_08070.

[Shikimate pathway, phosphoenolpyruvate + erythrose-4P => chorismate (module M00022, complete in this genome)]
Step 1: Phosphoenolpyruvate + D-Erythrose 4-phosphate => 2-Dehydro-3-deoxy-D-arabino-heptonate 7-phosphate. Phosphoenolpyruvate + D-Erythrose 4-phosphate + H2O <=> 2-Dehydro-3-deoxy-D-arabino-heptonate 7-phosphate + Orthophosphate (R01826, EC 2.5.1.54). Catalysed by 3-deoxy-7-phosphoheptulonate synthase: BV494_08835, BV494_10735, BV494_20520.
Step 2: 2-Dehydro-3-deoxy-D-arabino-heptonate 7-phosphate => 3-Dehydroquinate. 2-Dehydro-3-deoxy-D-arabino-heptonate 7-phosphate <=> 3-Dehydroquinate + Orthophosphate (R03083, EC 4.2.3.4). Catalysed by 3-dehydroquinate synthase: BV494_15365.
Step 3: 3-Dehydroquinate => 3-Dehydroshikimate. 3-Dehydroquinate <=> 3-Dehydroshikimate + H2O (R03084, EC 4.2.1.10). Catalysed by 3-dehydroquinate dehydratase II: BV494_03520, BV494_18880.
Step 4: 3-Dehydroshikimate => Shikimate. Shikimate + NADP+ <=> 3-Dehydroshikimate + NADPH + H+ (R02413, EC 1.1.1.25). Catalysed by shikimate dehydrogenase: BV494_14870.
Step 5: Shikimate => Shikimate 3-phosphate. ATP + Shikimate <=> ADP + Shikimate 3-phosphate (R02412, EC 2.7.1.71). Catalysed by shikimate kinase: BV494_12105, BV494_15370.
Step 6: Shikimate 3-phosphate => 5-O-(1-Carboxyvinyl)-3-phosphoshikimate. Phosphoenolpyruvate + Shikimate 3-phosphate <=> Orthophosphate + 5-O-(1-Carboxyvinyl)-3-phosphoshikimate (R03460, EC 2.5.1.19). Catalysed by 3-phosphoshikimate 1-carboxyvinyltransferase: BV494_02660.
Step 7: 5-O-(1-Carboxyvinyl)-3-phosphoshikimate => Chorismate. 5-O-(1-Carboxyvinyl)-3-phosphoshikimate <=> Chorismate + Orthophosphate (R01714, EC 4.2.3.5). Catalysed by chorismate synthase: BV494_01360.

[Tryptophan biosynthesis, chorismate => tryptophan (module M00023, complete in this genome)]
Step 1: Chorismate => Anthranilate. Chorismate + Ammonia <=> Anthranilate + Pyruvate + H2O (R00985, EC 4.1.3.27). Catalysed by anthranilate synthase component I: BV494_03750; anthranilate synthase component II: BV494_03745. Alternatively: Chorismate + L-Glutamine <=> Anthranilate + Pyruvate + L-Glutamate (R00986, EC 4.1.3.27). Catalysed by anthranilate synthase component I: BV494_03750; anthranilate synthase component II: BV494_03745.
Step 2: Anthranilate => N-(5-Phospho-D-ribosyl)anthranilate. N-(5-Phospho-D-ribosyl)anthranilate + Diphosphate <=> Anthranilate + 5-Phospho-alpha-D-ribose 1-diphosphate (R01073, EC 2.4.2.18). Catalysed by anthranilate phosphoribosyltransferase: BV494_03740.
Step 3: N-(5-Phospho-D-ribosyl)anthranilate <=> 1-(2-Carboxyphenylamino)-1-deoxy-D-ribulose 5-phosphate (R03509, EC 5.3.1.24). Catalysed by indole-3-glycerol phosphate synthase / phosphoribosylanthranilate isomerase: BV494_03735.
Step 4: 1-(2-Carboxyphenylamino)-1-deoxy-D-ribulose 5-phosphate => Indoleglycerol phosphate. 1-(2-Carboxyphenylamino)-1-deoxy-D-ribulose 5-phosphate <=> Indoleglycerol phosphate + CO2 + H2O (R03508, EC 4.1.1.48). Catalysed by indole-3-glycerol phosphate synthase / phosphoribosylanthranilate isomerase: BV494_03735.
Step 5: Indoleglycerol phosphate => L-Tryptophan. L-Serine + Indoleglycerol phosphate <=> L-Tryptophan + D-Glyceraldehyde 3-phosphate + H2O (R02722, EC 4.2.1.20). Catalysed by tryptophan synthase alpha chain: BV494_03725; tryptophan synthase beta chain: BV494_03730.

[Glycolysis, core module involving three-carbon compounds (module M00002, complete in this genome)]
Step 1: Glycerone phosphate <=> D-Glyceraldehyde 3-phosphate. D-Glyceraldehyde 3-phosphate <=> Glycerone phosphate (R01015, EC 5.3.1.1). Catalysed by triosephosphate isomerase (TIM): BV494_17385.
Step 2: D-Glyceraldehyde 3-phosphate <=> 3-Phospho-D-glyceroyl phosphate. D-Glyceraldehyde 3-phosphate + Orthophosphate + NAD+ <=> 3-Phospho-D-glyceroyl phosphate + NADH + H+ (R01061, EC 1.2.1.12). Catalysed by glyceraldehyde 3-phosphate dehydrogenase (phosphorylating): BV494_04970.
Step 3: 3-Phospho-D-glyceroyl phosphate <=> 3-Phospho-D-glycerate. ATP + 3-Phospho-D-glycerate <=> ADP + 3-Phospho-D-glyceroyl phosphate (R01512, EC 2.7.2.3). Catalysed by phosphoglycerate kinase: BV494_12655.
Step 4: 3-Phospho-D-glycerate <=> 2-Phospho-D-glycerate. 2-Phospho-D-glycerate <=> 3-Phospho-D-glycerate (R01518, EC 5.4.2.11, 5.4.2.12). Catalysed by 2,3-bisphosphoglycerate-dependent phosphoglycerate mutase: gpmA (BV494_10720); 2,3-bisphosphoglycerate-independent phosphoglycerate mutase: BV494_17325; 2,3-bisphosphoglycerate-dependent phosphoglycerate mutase: BV494_13795.
Step 5: 2-Phospho-D-glycerate <=> Phosphoenolpyruvate. 2-Phospho-D-glycerate <=> Phosphoenolpyruvate + H2O (R00658, EC 4.2.1.11). Catalysed by enolase 1/2/3: BV494_20180.
Step 6: Phosphoenolpyruvate => Pyruvate. ATP + Pyruvate <=> ADP + Phosphoenolpyruvate (R00200, EC 2.7.1.40). Catalysed by pyruvate kinase: BV494_04400, BV494_08750.

[Ornithine biosynthesis, glutamate => ornithine (module M00028, complete in this genome)]
Step 1: L-Glutamate => N-Acetyl-L-glutamate. Acetyl-CoA + L-Glutamate <=> CoA + N-Acetyl-L-glutamate (R00259, EC 2.3.1.1). Catalysed by amino-acid N-acetyltransferase: BV494_21145.
Step 2: N-Acetyl-L-glutamate => N-Acetyl-L-glutamate 5-phosphate. ATP + N-Acetyl-L-glutamate <=> ADP + N-Acetyl-L-glutamate 5-phosphate (R02649, EC 2.7.2.8). Catalysed by acetylglutamate kinase: BV494_17505.
Step 3: N-Acetyl-L-glutamate 5-phosphate => N-Acetyl-L-glutamate 5-semialdehyde. N-Acetyl-L-glutamate 5-semialdehyde + Orthophosphate + NADP+ <=> N-Acetyl-L-glutamate 5-phosphate + NADPH + H+ (R03443, EC 1.2.1.38). Catalysed by N-acetyl-gamma-glutamyl-phosphate reductase: BV494_17500.
Step 4: N-Acetyl-L-glutamate 5-semialdehyde => N-Acetylornithine. N-Acetylornithine + 2-Oxoglutarate <=> N-Acetyl-L-glutamate 5-semialdehyde + L-Glutamate (R02283, EC 2.6.1.11). Catalysed by acetylornithine/N-succinyldiaminopimelate aminotransferase: BV494_15270.
Step 5: N-Acetylornithine => L-Ornithine. N-Acetylornithine + H2O <=> Acetate + L-Ornithine (R00669, EC 3.5.1.16). Catalysed by acetylornithine deacetylase: BV494_17495.

[Pentose phosphate pathway, non-oxidative phase, fructose-6P => ribose-5P (module M00007, complete in this genome)]
Step 1: D-Fructose 6-phosphate + D-Glyceraldehyde 3-phosphate <=> D-Erythrose 4-phosphate + D-Xylulose 5-phosphate (R01067, EC 2.2.1.1). Catalysed by transketolase: BV494_00690, BV494_01560, BV494_01565, BV494_12670.
Step 2: D-Erythrose 4-phosphate + D-Fructose 6-phosphate <=> Sedoheptulose 7-phosphate + D-Glyceraldehyde 3-phosphate. Sedoheptulose 7-phosphate + D-Glyceraldehyde 3-phosphate <=> D-Erythrose 4-phosphate + D-Fructose 6-phosphate (R08575, EC 2.2.1.2). Catalysed by transaldolase: BV494_13740.
Step 3: Sedoheptulose 7-phosphate + D-Glyceraldehyde 3-phosphate <=> D-Ribose 5-phosphate + D-Xylulose 5-phosphate (R01641, EC 2.2.1.1). Catalysed by transketolase: BV494_00690, BV494_01560, BV494_01565, BV494_12670.
Step 4: D-Xylulose 5-phosphate <=> D-Ribulose 5-phosphate. D-Ribulose 5-phosphate <=> D-Xylulose 5-phosphate (R01529, EC 5.1.3.1). Catalysed by ribulose-phosphate 3-epimerase: BV494_15350.
Step 5: D-Ribulose 5-phosphate <=> D-Ribose 5-phosphate. D-Ribose 5-phosphate <=> D-Ribulose 5-phosphate (R01056, EC 5.3.1.6). Catalysed by ribose 5-phosphate isomerase A: BV494_12610.

[Serine biosynthesis, glycerate-3P => serine (module M00020, complete in this genome)]
Step 1: 3-Phospho-D-glycerate <=> 3-Phosphonooxypyruvate. 3-Phospho-D-glycerate + NAD+ <=> 3-Phosphonooxypyruvate + NADH + H+ (R01513, EC 1.1.1.95). Catalysed by D-3-phosphoglycerate dehydrogenase / 2-oxoglutarate reductase: BV494_12605.
Step 2: 3-Phosphonooxypyruvate <=> O-Phospho-L-serine. O-Phospho-L-serine + 2-Oxoglutarate <=> 3-Phosphonooxypyruvate + L-Glutamate (R04173, EC 2.6.1.52). Catalysed by phosphoserine aminotransferase: BV494_02655.
Step 3: O-Phospho-L-serine => L-Serine. O-Phospho-L-serine + H2O <=> L-Serine + Orthophosphate (R00582, EC 3.1.3.3). Catalysed by phosphoserine phosphatase: BV494_13860.

[Phenylalanine biosynthesis, chorismate => phenylpyruvate => phenylalanine (module M00024, complete in this genome)]
Step 1: Chorismate <=> Prephenate (R01715, EC 5.4.99.5). Catalysed by chorismate mutase / prephenate dehydratase: BV494_20530; chorismate mutase / prephenate dehydrogenase: tyrA (BV494_20525).
Step 2: Prephenate => Phenylpyruvate. Prephenate <=> Phenylpyruvate + H2O + CO2 (R01373, EC 4.2.1.51, 4.2.1.91). Catalysed by cyclohexadienyl dehydratase: BV494_18615; chorismate mutase / prephenate dehydratase: BV494_20530.
Step 3: Phenylpyruvate => L-Phenylalanine. L-Phenylalanine + 2-Oxoglutarate <=> Phenylpyruvate + L-Glutamate (R00694, EC 2.6.1.1, 2.6.1.57, 2.6.1.9). Catalysed by aspartate aminotransferase: BV494_03235, BV494_22440; aspartate aminotransferase: BV494_02765; histidinol-phosphate aminotransferase: BV494_06245, BV494_08075; aromatic-amino-acid transaminase: BV494_18630.

[Tyrosine biosynthesis, chorismate => HPP => tyrosine (module M00025, complete in this genome)]
Step 1: Chorismate => Prephenate. Reaction R01715 (BV494_20530, tyrA), as in step 1 of module M00024.
Step 2: Prephenate => 3-(4-Hydroxyphenyl)pyruvate. Prephenate + NAD+ <=> 3-(4-Hydroxyphenyl)pyruvate + CO2 + NADH + H+ (R01728, EC 1.3.1.12). Catalysed by chorismate mutase / prephenate dehydrogenase: tyrA.
Step 3: 3-(4-Hydroxyphenyl)pyruvate => L-Tyrosine. L-Tyrosine + 2-Oxoglutarate <=> 3-(4-Hydroxyphenyl)pyruvate + L-Glutamate (R00734, EC 2.6.1.1, 2.6.1.57, 2.6.1.9). Catalysed by aspartate aminotransferase: BV494_03235, BV494_22440; aspartate aminotransferase: BV494_02765; histidinol-phosphate aminotransferase: BV494_06245, BV494_08075; aromatic-amino-acid transaminase: BV494_18630.

[Citrate cycle, first carbon oxidation, oxaloacetate => 2-oxoglutarate (module M00010, complete in this genome)]
Step 1: Oxaloacetate + Acetyl-CoA => Citrate. Citrate + CoA <=> Acetyl-CoA + H2O + Oxaloacetate (R00351, EC 2.3.3.1). Catalysed by citrate synthase: BV494_10875.
Step 2: Citrate => Isocitrate. Citrate <=> cis-Aconitate + H2O (R01325, EC 4.2.1.3). Catalysed by aconitate hydratase: BV494_03820; aconitate hydratase 2 / 2-methylisocitrate dehydratase: BV494_13295. Then: Isocitrate <=> cis-Aconitate + H2O (R01900, EC 4.2.1.3). Catalysed by aconitate hydratase: BV494_03820; aconitate hydratase 2 / 2-methylisocitrate dehydratase: BV494_13295. Alternatively: Citrate <=> Isocitrate (R01324, EC 4.2.1.3). Catalysed by aconitate hydratase: BV494_03820; aconitate hydratase 2 / 2-methylisocitrate dehydratase: BV494_13295.
Step 3: Isocitrate => 2-Oxoglutarate. Isocitrate + NADP+ <=> Oxalosuccinate + NADPH + H+ (R01899, EC 1.1.1.42). Catalysed by isocitrate dehydrogenase: BV494_09535. Then: Oxalosuccinate <=> 2-Oxoglutarate + CO2 (R00268, EC 1.1.1.42). Catalysed by isocitrate dehydrogenase: BV494_09535. Alternatively: Isocitrate + NADP+ <=> 2-Oxoglutarate + CO2 + NADPH + H+ (R00267, EC 1.1.1.42). Catalysed by isocitrate dehydrogenase: BV494_09535.

[Proline biosynthesis, glutamate => proline (module M00015, complete in this genome)]
Step 1: L-Glutamate => L-Glutamyl 5-phosphate. ATP + L-Glutamate <=> ADP + L-Glutamyl 5-phosphate (R00239, EC 2.7.2.11). Catalysed by glutamate 5-kinase: BV494_00075.
Step 2: L-Glutamyl 5-phosphate => L-Glutamate 5-semialdehyde. L-Glutamate 5-semialdehyde + Orthophosphate + NADP+ <=> L-Glutamyl 5-phosphate + NADPH + H+ (R03313, EC 1.2.1.41). Catalysed by glutamate-5-semialdehyde dehydrogenase: BV494_00080.
Step 3: L-Glutamate 5-semialdehyde => (S)-1-Pyrroline-5-carboxylate. L-Glutamate 5-semialdehyde <=> (S)-1-Pyrroline-5-carboxylate + H2O (R03314). Non-enzymatic.
Step 4: (S)-1-Pyrroline-5-carboxylate => L-Proline. L-Proline + NADP+ <=> (S)-1-Pyrroline-5-carboxylate + NADPH + H+ (R01251, EC 1.5.1.2). Catalysed by pyrroline-5-carboxylate reductase: BV494_00230, BV494_12740.

[Arginine biosynthesis, ornithine => arginine (module M00844, complete in this genome)]
Step 1: Carbamoyl phosphate + L-Ornithine => L-Citrulline. Carbamoyl phosphate + L-Ornithine <=> Orthophosphate + L-Citrulline (R01398, EC 2.1.3.3). Catalysed by ornithine carbamoyltransferase: BV494_19370.
Step 2: L-Citrulline + L-Aspartate => N-(L-Arginino)succinate. ATP + L-Citrulline + L-Aspartate <=> AMP + Diphosphate + N-(L-Arginino)succinate (R01954, EC 6.3.4.5). Catalysed by argininosuccinate synthase: BV494_20840.
Step 3: N-(L-Arginino)succinate => L-Arginine + Fumarate. N-(L-Arginino)succinate <=> Fumarate + L-Arginine (R01086, EC 4.3.2.1). Catalysed by argininosuccinate lyase: BV494_17510.

[Cysteine biosynthesis, serine => cysteine (module M00021, complete in this genome)]
Step 1: L-Serine => O-Acetyl-L-serine. L-Serine + Acetyl-CoA <=> O-Acetyl-L-serine + CoA (R00586, EC 2.3.1.30). Catalysed by serine O-acetyltransferase: BV494_17350.
Step 2: O-Acetyl-L-serine + Hydrogen sulfide => L-Cysteine. O-Acetyl-L-serine + Hydrogen sulfide <=> L-Cysteine + Acetate (R00897, EC 2.5.1.47). Catalysed by cysteine synthase: BV494_00795, BV494_11815.

[Isoleucine biosynthesis, pyruvate => 2-oxobutanoate (module M00535, partly present)]
Step 1: Pyruvate => (R)-2-Methylmalate. Reaction R07399. No gene is listed for this step.
Step 2: (R)-2-Methylmalate => 2-Methylmaleate. (R)-2-Methylmalate <=> 2-Methylmaleate + H2O (R03896, EC 4.2.1.35). Catalysed by 3-isopropylmalate/(R)-2-methylmalate dehydratase large subunit: BV494_02250, BV494_13530; 3-isopropylmalate/(R)-2-methylmalate dehydratase small subunit: BV494_02245, BV494_13535.
Step 3: 2-Methylmaleate => D-erythro-3-Methylmalate. 2-Methylmaleate + H2O <=> D-erythro-3-Methylmalate (R03898, EC 4.2.1.35). Catalysed by 3-isopropylmalate/(R)-2-methylmalate dehydratase large subunit: BV494_02250, BV494_13530; 3-isopropylmalate/(R)-2-methylmalate dehydratase small subunit: BV494_02245, BV494_13535.
Step 4: D-erythro-3-Methylmalate => 2-Oxobutanoate. 2-Oxobutanoate + CO2 + NADH + H+ <=> D-erythro-3-Methylmalate + NAD+ (R00994, EC 1.1.1.85). Catalysed by 3-isopropylmalate dehydrogenase: BV494_13525.

[Cysteine biosynthesis, methionine => cysteine (module M00609, partly present)]
Step 1: L-Methionine => S-Adenosyl-L-methionine. Orthophosphate + Diphosphate + S-Adenosyl-L-methionine <=> ATP + L-Methionine + H2O (R00177, EC 2.5.1.6). Catalysed by S-adenosylmethionine synthetase: BV494_12690.
Step 2: S-Adenosyl-L-methionine => S-Adenosyl-L-homocysteine. Reaction R10404. No gene is listed for this step.
Step 3: S-Adenosyl-L-homocysteine => S-Ribosyl-L-homocysteine. S-Adenosyl-L-homocysteine + H2O <=> S-Ribosyl-L-homocysteine + Adenine (R00194, EC 3.2.2.9). Catalysed by adenosylhomocysteine nucleosidase: BV494_13085.
Step 4: S-Ribosyl-L-homocysteine => L-Homocysteine. S-Ribosyl-L-homocysteine <=> (S)-4,5-Dihydroxypentane-2,3-dione + L-Homocysteine (R01291, EC 4.4.1.21). Catalysed by S-ribosylhomocysteine lyase: BV494_20355.
Step 5: L-Homocysteine => L-Cystathionine. Reaction R10305. No gene is listed for this step.
Step 6: L-Cystathionine => L-Cysteine. Reaction R01001. No gene is listed for this step.

[Formaldehyde assimilation, ribulose monophosphate pathway (module M00345, partly present)]
Step 1: D-Ribulose 5-phosphate + Formaldehyde <=> D-arabino-Hex-3-ulose 6-phosphate. Reaction R05338. No gene is listed for this step.
Step 2: D-arabino-Hex-3-ulose 6-phosphate <=> D-Fructose 6-phosphate. Reaction R05339. No gene is listed for this step.
Step 3: D-Fructose 6-phosphate <=> D-Fructose 1,6-bisphosphate. ATP + D-Fructose 6-phosphate <=> ADP + D-Fructose 1,6-bisphosphate (R00756, EC 2.7.1.11). Catalysed by 6-phosphofructokinase 1: BV494_17375; 6-phosphofructokinase 2: BV494_20750.
Step 4: D-Fructose 1,6-bisphosphate <=> D-Glyceraldehyde 3-phosphate. D-Fructose 1,6-bisphosphate <=> Glycerone phosphate + D-Glyceraldehyde 3-phosphate (R01068, EC 4.1.2.13). Catalysed by fructose-bisphosphate aldolase, class II: BV494_12650; fructose-bisphosphate aldolase, class I: BV494_21815.

[Further reactions]
- N-Acetyl-L-citrulline => L-Citrulline. N-Acetyl-L-citrulline + H2O <=> Acetate + L-Citrulline (R09107, EC 3.5.1.16). Catalysed by acetylornithine deacetylase: BV494_17495.
- L-Threonine => 2-Oxobutanoate. L-Threonine <=> 2-Oxobutanoate + Ammonia (R00996, EC 4.3.1.19). Catalysed by threonine dehydratase: BV494_17680.
- O-Phospho-L-homoserine => L-Threonine. O-Phospho-L-homoserine + H2O <=> L-Threonine + Orthophosphate (R01466, EC 4.2.3.1). Catalysed by threonine synthase: BV494_13755.
- Prephenate => L-Arogenate. Oxaloacetate + L-Arogenate <=> L-Aspartate + Prephenate (R01731, EC 2.6.1.57). Catalysed by aromatic-amino-acid transaminase: BV494_18630.
- L-Arogenate => L-Phenylalanine. L-Arogenate <=> L-Phenylalanine + H2O + CO2 (R00691, EC 4.2.1.51, 4.2.1.91). Catalysed by cyclohexadienyl dehydratase: BV494_18615; chorismate mutase / prephenate dehydratase: BV494_20530.
- D-Ribose 5-phosphate => 5-Phospho-alpha-D-ribose 1-diphosphate. ATP + D-Ribose 5-phosphate <=> AMP + 5-Phospho-alpha-D-ribose 1-diphosphate (R01049, EC 2.7.6.1). Catalysed by ribose-phosphate pyrophosphokinase: BV494_05590.
- L-Aspartate 4-semialdehyde => L-2,4-Diaminobutanoate. L-Glutamate + L-Aspartate 4-semialdehyde <=> 2-Oxoglutarate + L-2,4-Diaminobutanoate (R06977, EC 2.6.1.76). Catalysed by diaminobutyrate-2-oxoglutarate transaminase: BV494_22650.
- 3-Methyl-2-oxobutanoic acid => alpha-Isopropylmalate. alpha-Isopropylmalate + CoA <=> Acetyl-CoA + 3-Methyl-2-oxobutanoic acid + H2O (R01213, EC 2.3.3.13). Catalysed by 2-isopropylmalate synthase: BV494_09985, BV494_13520.
- alpha-Isopropylmalate => (2R,3S)-3-Isopropylmalate. (2R,3S)-3-Isopropylmalate <=> alpha-Isopropylmalate (R10170, EC 4.2.1.33). Catalysed by 3-isopropylmalate/(R)-2-methylmalate dehydratase large subunit: BV494_02250, BV494_13530; 3-isopropylmalate/(R)-2-methylmalate dehydratase small subunit: BV494_02245, BV494_13535.
- (2R,3S)-3-Isopropylmalate => 4-Methyl-2-oxopentanoate. (2R,3S)-3-Isopropylmalate + NAD+ <=> 4-Methyl-2-oxopentanoate + CO2 + NADH + H+ (R10052, EC 1.1.1.85). Catalysed by 3-isopropylmalate dehydrogenase: BV494_13525.
- L-Aspartate <=> Oxaloacetate. L-Aspartate + 2-Oxoglutarate <=> Oxaloacetate + L-Glutamate (R00355, EC 2.6.1.1). Catalysed by aspartate aminotransferase: BV494_03235, BV494_22440; aspartate aminotransferase: BV494_02765.
- L-Aspartate => L-Asparagine. ATP + L-Aspartate + L-Glutamine + H2O <=> AMP + Diphosphate + L-Asparagine + L-Glutamate (R00578, EC 6.3.5.4). Catalysed by asparagine synthase (glutamine-hydrolysing): asnB (BV494_11050).
- L-Glutamate => L-Glutamine. ATP + L-Glutamate + Ammonia <=> ADP + Orthophosphate + L-Glutamine (R00253, EC 6.3.1.2). Catalysed by glutamine synthetase: BV494_16970.
- L-Glutamine => L-Glutamate. 2 L-Glutamate + NADP+ <=> L-Glutamine + 2-Oxoglutarate + NADPH + H+ (R00114, EC 1.4.1.13). Catalysed by glutamate synthase (NADPH) large chain: BV494_19185; glutamate synthase (NADPH) small chain: BV494_19180.
- L-Threonine <=> Glycine. L-Threonine <=> Glycine + Acetaldehyde (R00751, EC 4.1.2.48). Catalysed by threonine aldolase: BV494_02500.
- Glycine <=> L-Serine. 5,10-Methylenetetrahydrofolate + Glycine + H2O <=> Tetrahydrofolate + L-Serine (R00945, EC 2.1.2.1). Catalysed by glycine hydroxymethyltransferase: BV494_00410.
- L-Serine => Pyruvate. L-Serine <=> Pyruvate + Ammonia (R00220, EC 4.3.1.17, 4.3.1.19). Catalysed by L-serine dehydratase: BV494_09400, BV494_14010; threonine dehydratase: BV494_17680.
- 2-Oxoglutarate <=> L-Glutamate. L-Alanine + 2-Oxoglutarate <=> Pyruvate + L-Glutamate (R00258, EC 2.6.1.2). Catalysed by alanine-synthesizing transaminase: BV494_01605.
- (S)-1-Pyrroline-5-carboxylate => L-Proline. L-Proline + NAD+ <=> (S)-1-Pyrroline-5-carboxylate + NADH + H+ (R01248, EC 1.5.1.2). Catalysed by pyrroline-5-carboxylate reductase: BV494_00230, BV494_12740.
- O-Phospho-L-serine => L-Cysteine. O-Phospho-L-serine + Hydrogen sulfide <=> L-Cysteine + Orthophosphate (R07274, EC 2.5.1.47). Catalysed by cysteine synthase: BV494_00795, BV494_11815.
- O-Acetyl-L-serine => S-Sulfo-L-cysteine. O-Acetyl-L-serine + Thiosulfate <=> S-Sulfo-L-cysteine + Acetate (R03132, EC 2.5.1.144). Catalysed by S-sulfo-L-cysteine synthase (O-acetyl-L-serine-dependent): BV494_00765.
- L-Histidinol => L-Histidine. L-Histidinol + 2 NAD+ + H2O <=> L-Histidine + 2 NADH + 2 H+ (R01158, EC 1.1.1.23). Catalysed by histidinol dehydrogenase: BV494_06220, BV494_08070.
- L-Leucine <=> 4-Methyl-2-oxopentanoate. L-Leucine + 2-Oxoglutarate <=> 4-Methyl-2-oxopentanoate + L-Glutamate (R01090, EC 2.6.1.42). Catalysed by branched-chain amino acid aminotransferase: BV494_17670.

[Modules complete in this genome]
- Valine/isoleucine biosynthesis, pyruvate => valine / 2-oxobutanoate => isoleucine (M00019)
- Serine biosynthesis, glycerate-3P => serine (M00020)
- Cysteine biosynthesis, serine => cysteine (M00021)
- Shikimate pathway, phosphoenolpyruvate + erythrose-4P => chorismate (M00022)
- Tryptophan biosynthesis, chorismate => tryptophan (M00023)
- Phenylalanine biosynthesis, chorismate => phenylpyruvate => phenylalanine (M00024)
- Tyrosine biosynthesis, chorismate => HPP => tyrosine (M00025)
- Histidine biosynthesis, PRPP => histidine (M00026)
- Ornithine biosynthesis, glutamate => ornithine (M00028)
- Citrate cycle, first carbon oxidation, oxaloacetate => 2-oxoglutarate (M00010)
- Glycolysis, core module involving three-carbon compounds (M00002)
- PRPP biosynthesis, ribose-5P => PRPP (M00005)
- Pentose phosphate pathway, non-oxidative phase, fructose-6P => ribose-5P (M00007)
- Proline biosynthesis, glutamate => proline (M00015)
- Lysine biosynthesis, succinyl-DAP pathway, aspartate => lysine (M00016)
- Methionine biosynthesis, aspartate => homoserine => methionine (M00017)
- Threonine biosynthesis, aspartate => homoserine => threonine (M00018)
- Isoleucine biosynthesis, threonine => 2-oxobutanoate => isoleucine (M00570)
- Leucine biosynthesis, 2-oxoisovalerate => 2-oxoisocaproate (M00432)
- Arginine biosynthesis, ornithine => arginine (M00844)
